filtered-Reactions.tbl (DriesClose/Validation-PaRMMoSaHN): (S)-lactate fermentation to propanoate, acetate and hydrogen
Organism: an organism or community that the file does not name
10 reactions and 12 genes.

- ATP + Acetate <-> ADP + Acetylphosphate in the cytosol. ATP:acetate phosphotransferase (EC 2.7.2.1), encoded by OCPOBL_05090. KEGG R00315; MetaNetX MNXR95269.
- NAD + L-Lactate <-> Pyruvate + H+ + NADH in the cytosol. (S)-Lactate:NAD+ oxidoreductase (EC 1.1.1.27), encoded by OCPOBL_23120 or OCPOBL_24750. KEGG R00703; MetaNetX MNXR101040.
- Pyruvate + CoA -> Formate + Acetyl-CoA in the cytosol. Acetyl-CoA:formate C-acetyltransferase (EC 2.3.1.54), encoded by OCPOBL_10015 or OCPOBL_10050. KEGG R00212; MetaNetX MNXR102514.
- Pyruvate + ATP + H2CO3 -> H+ + ADP + Phosphate + Oxaloacetate in the cytosol. Pyruvate:carbon-dioxide ligase (ADP-forming) (EC 6.4.1.1), encoded by OCPOBL_02505. KEGG R00344; MetaNetX MNXR102391.
- H+ + D-methylmalonyl-CoA -> CO2 + Propionyl-CoA in the cytosol. (S)-methylmalonyl-CoA carboxy-lyase (propanoyl-CoA-forming) (EC 7.2.4.3, 4.1.1.41), encoded by OCPOBL_06145 and (OCPOBL_06160 or OCPOBL_20960 or OCPOBL_20965). KEGG R00923; MetaNetX MNXR101656.
- L-Malate <-> H2O + Fumarate in the cytosol. (S)-malate hydro-lyase (fumarate-forming) (EC 4.2.1.2), encoded by OCPOBL_10285. KEGG R01082; MetaNetX MNXR99705.
- NAD + 3-Mercaptolactate <-> H+ + NADH + Mercaptopyruvate in the cytosol. 3-Mercaptolactate:NAD+ oxidoreductase (EC 1.1.1.27), encoded by OCPOBL_23120 or OCPOBL_24750. KEGG R03104; MetaNetX MNXR107949.
- CoA + 2-Oxobutyrate -> Formate + Propionyl-CoA in the cytosol. propanoyl-CoA:formate C-propanoyltransferase (EC 2.3.1.54), encoded by OCPOBL_10015 or OCPOBL_10050. KEGG R06987; MetaNetX MNXR102135.
- H+ + L-methylmalonyl-CoA -> CO2 + Propionyl-CoA in the cytosol. methylmalonyl-CoA carboxy-lyase (EC 7.2.4.3, 4.1.1.41), encoded by (OCPOBL_03330 or OCPOBL_06145) and (OCPOBL_06160 or OCPOBL_20960 or OCPOBL_20965).
- D-methylmalonyl-CoA [cytosol] + H+ [extracellular space] + Na+ [cytosol] -> CO2 [cytosol] + Propionyl-CoA [cytosol] + Na+ [extracellular space]. S-methylmalonyl-CoA decarboxylase (sodium-transporting) (EC 7.2.4.3, 4.1.1.41), encoded by OCPOBL_06145 and (OCPOBL_06160 or OCPOBL_20960 or OCPOBL_20965).